A KEGG organism pathway
Organism: Actinoplanes sp. SE50/110 (Prokaryotes > Bacteria > Actinomycetota > Actinoplanes)
Genes are placed on KEGG's reference pathway by orthology. The organism may not use every step.

Reaction sequence 1:
1) 5-Phospho-alpha-D-ribose 1-diphosphate <=> 1-(5-Phospho-D-ribosyl)-ATP. 1-(5-Phospho-D-ribosyl)-ATP + Diphosphate <=> ATP + 5-Phospho-alpha-D-ribose 1-diphosphate (R01071, EC 2.4.2.17). Catalysed by ATP phosphoribosyltransferase: hisG (ACPL_6448).
2) 1-(5-Phospho-D-ribosyl)-ATP => Phosphoribosyl-AMP. 1-(5-Phospho-D-ribosyl)-ATP + H2O <=> Phosphoribosyl-AMP + Diphosphate (R04035, EC 3.6.1.31). Catalysed by phosphoribosyl-ATP pyrophosphohydrolase: hisE (ACPL_6449).
3) Phosphoribosyl-AMP => 5-(5-Phospho-D-ribosylaminoformimino)-1-(5-phosphoribosyl)-imidazole-4-carboxamide. Phosphoribosyl-AMP + H2O <=> 5-(5-Phospho-D-ribosylaminoformimino)-1-(5-phosphoribosyl)-imidazole-4-carboxamide (R04037, EC 3.5.4.19). Catalysed by phosphoribosyl-AMP cyclohydrolase: hisI (ACPL_1802).
4) 5-(5-Phospho-D-ribosylaminoformimino)-1-(5-phosphoribosyl)-imidazole-4-carboxamide <=> N-(5'-Phospho-D-1'-ribulosylformimino)-5-amino-1-(5''-phospho-D-ribosyl)-4-imidazolecarboxamide (R04640, EC 5.3.1.16). Catalysed by phosphoribosyl isomerase A: ACPL_1784.
5) N-(5'-Phospho-D-1'-ribulosylformimino)-5-amino-1-(5''-phospho-D-ribosyl)-4-imidazolecarboxamide => D-erythro-1-(Imidazol-4-yl)glycerol 3-phosphate. N-(5'-Phospho-D-1'-ribulosylformimino)-5-amino-1-(5''-phospho-D-ribosyl)-4-imidazolecarboxamide + L-Glutamine <=> D-erythro-1-(Imidazol-4-yl)glycerol 3-phosphate + 1-(5'-Phosphoribosyl)-5-amino-4-imidazolecarboxamide + L-Glutamate (R04558, EC 4.3.2.10). Catalysed by imidazole glycerol-phosphate synthase subunit HisF: hisF (ACPL_1785); imidazole glycerol-phosphate synthase subunit HisH: hisH (ACPL_1782).
6) D-erythro-1-(Imidazol-4-yl)glycerol 3-phosphate => 3-(Imidazol-4-yl)-2-oxopropyl phosphate. D-erythro-1-(Imidazol-4-yl)glycerol 3-phosphate <=> 3-(Imidazol-4-yl)-2-oxopropyl phosphate + H2O (R03457, EC 4.2.1.19). Catalysed by imidazoleglycerol-phosphate dehydratase: hisB (ACPL_1781).
7) 3-(Imidazol-4-yl)-2-oxopropyl phosphate <=> L-Histidinol phosphate. L-Histidinol phosphate + 2-Oxoglutarate <=> 3-(Imidazol-4-yl)-2-oxopropyl phosphate + L-Glutamate (R03243, EC 2.6.1.9). Catalysed by histidinol-phosphate aminotransferase: cobC (ACPL_1304), hisC (ACPL_1780), hisC (ACPL_6198), ACPL_8030.
8) L-Histidinol phosphate => L-Histidinol. L-Histidinol phosphate + H2O <=> L-Histidinol + Orthophosphate (R03013, EC 3.1.3.15). Catalysed by histidinol-phosphatase (PHP family): ACPL_4378; histidinol-phosphatase: ACPL_5214, ACPL_7574.
9) L-Histidinol => L-Histidinal. L-Histidinol + NAD+ <=> L-Histidinal + NADH + H+ (R03012, EC 1.1.1.23). Catalysed by histidinol dehydrogenase: hisD (ACPL_1779).
10) L-Histidinal => L-Histidine. L-Histidinal + H2O + NAD+ <=> L-Histidine + NADH + H+ (R01163, EC 1.1.1.23). Catalysed by histidinol dehydrogenase: hisD.

Reaction sequence 2 (genes listed for only part of it):
1) L-Histidine => Urocanate. L-Histidine <=> Urocanate + Ammonia (R01168, EC 4.3.1.3). Catalysed by histidine ammonia-lyase: hutH (ACPL_1173).
2) Urocanate => 4-Imidazolone-5-propanoate. 4-Imidazolone-5-propanoate <=> Urocanate + H2O (R02914, EC 4.2.1.49). Catalysed by urocanate hydratase: hutU (ACPL_1177).
3) 4-Imidazolone-5-propanoate => N-Formimino-L-glutamate. 4-Imidazolone-5-propanoate + H2O <=> N-Formimino-L-glutamate (R02288, EC 3.5.2.7). Catalysed by imidazolonepropionase: hutI (ACPL_1174).
4) N-Formimino-L-glutamate => N-Formyl-L-glutamate. Reaction R02286. No gene is listed for this step.
5) N-Formyl-L-glutamate => L-Glutamate. Reaction R00525. No gene is listed for this step.

Reaction sequence 3 (genes listed for only part of it):
1) L-Glutamate + L-Cysteine => gamma-L-Glutamyl-L-cysteine. ATP + L-Glutamate + L-Cysteine <=> ADP + Orthophosphate + gamma-L-Glutamyl-L-cysteine (R00894, EC 6.3.2.2). Catalysed by glutamate---cysteine ligase: gshA (ACPL_2302), gshA (ACPL_6427).
2) New starting compound: L-Histidine => Hercynine. L-Histidine + 3 S-Adenosyl-L-methionine + H+ <=> Hercynine + 3 S-Adenosyl-L-homocysteine (R01169, EC 2.1.1.44). Catalysed by L-histidine Nalpha-methyltransferase: ACPL_6424.
3) gamma-L-Glutamyl-L-cysteine + Hercynine => gamma-L-Glutamyl-S-(hercyn-2-yl)-L-cysteine S-oxide. Hercynine + gamma-L-Glutamyl-L-cysteine + Oxygen <=> gamma-L-Glutamyl-S-(hercyn-2-yl)-L-cysteine S-oxide + H2O (R11013, EC 1.14.99.50). Catalysed by gamma-glutamyl hercynylcysteine S-oxide synthase: ACPL_6426.
4) gamma-L-Glutamyl-S-(hercyn-2-yl)-L-cysteine S-oxide => S-(Hercyn-2-yl)-L-cysteine S-oxide. gamma-L-Glutamyl-S-(hercyn-2-yl)-L-cysteine S-oxide + H2O <=> S-(Hercyn-2-yl)-L-cysteine S-oxide + L-Glutamate (R11021, EC 3.5.1.118). Catalysed by gamma-glutamyl hercynylcysteine S-oxide hydrolase: cbiN (ACPL_6425).
5) S-(Hercyn-2-yl)-L-cysteine S-oxide => Ergothioneine. Reaction R11023. No gene is listed for this step.

Further reactions:
  Imidazole-4-acetaldehyde => Imidazole-4-acetate. Imidazole-4-acetaldehyde + NAD+ + H2O <=> Imidazole-4-acetate + NADH + H+ (R04065, EC 1.2.1.3). Catalysed by aldehyde dehydrogenase (NAD+): ACPL_7671, ACPL_7755.

This pathway is Histidine metabolism - Actinoplanes sp. SE50/110.
KEGG pathway ase00340
Class: Metabolism > Amino acid metabolism

Modules complete in this genome:
  Histidine biosynthesis, PRPP => histidine (M00026)
